Inorganic Ion Transport and Metabolism in an organism or community that the file does not name
Subsystem of SRR9220351.asm1 (Gibbons-Lab/2021_microbiome_course_data), a genome-scale metabolic model of an organism or community that the file does not name. It holds 53 reactions and 61 genes.
The model file names no subsystems; reactions are grouped by the subsystem or pathway that their identifiers have in BiGG, VMH, KEGG or MetaCyc, so a group may be only a fragment of its pathway.

- 4 Cu+ + 4 H+ + O2 -> 4 Copper + 2 H2O in the periplasm. Cuprous Oxidase (Cu+1) (EC 1.16.3), encoded by k141_121_17. Rhea 30083, 30084; MetaNetX MNXR96948.
- ATP [cytosol] + Copper [cytosol] + H2O [cytosol] -> ADP [cytosol] + Copper [periplasm] + H+ [cytosol] + Phosphate [cytosol]. Copper (Cu+2) ABC transporter (periplasm) (EC 3.6.3.4), encoded by k141_27_3 or k141_9_20 or k141_9_25. Rhea 10376, 10377; MetaNetX MNXR96950.
- Reduced FMN + Methanesulfonate + O2 -> Formaldehyde + FMN C17H19N4O9P + H2O + H+ + Sulfite in the cytosol. FMNH2-dependent monooxygenase (methanesulfonate) (EC 1.14.14.34, 1.14.14.5), no gene assigned. Rhea 29307, 29308; KEGG R10206; MetaNetX MNXR99487.
- ATP [cytosol] + Fe(III)dicitrate [periplasm] + H2O [cytosol] -> ADP [cytosol] + 2 Citrate [cytosol] + Iron (Fe3+) [cytosol] + H+ [cytosol] + Phosphate [cytosol]. Iron transport from ferric-dicitrate via ABC system (periplasm), encoded by k141_119_3 or k141_142_65 or k141_179_54 or (k141_179_52 and k141_179_54) or (k141_72_7 and k141_72_8 and k141_72_9). MetaNetX MNXR99508.
- ATP [cytosol] + Fe-enterobactin [periplasm] + H2O [cytosol] -> ADP [cytosol] + Fe-enterobactin [cytosol] + H+ [cytosol] + Phosphate [cytosol]. Fe-enterobactin transport via ABC system (periplasm) (EC 3.6.3.34), encoded by (k141_72_7 and k141_72_8) or (k141_72_7 and k141_72_8 and k141_72_9). MetaNetX MNXR99546.
- 2 Fe-enterobactin + Reduced riboflavin -> 2 Enterochelin + 2 Fe2+ + 2 H+ + Riboflavin C17H20N4O6 in the cytosol. Fe-enterobactin reduction (Fe(III)-unloading), no gene assigned. MetaNetX MNXR99545.
- Fe2+ [cytosol] + H+ [periplasm] -> Fe2+ [periplasm] + H+ [cytosol]. Iron (Fe+2) transport out via proton antiport (periplasm), encoded by k141_175_21 or k141_43_22. Rhea 29439, 29440; MetaNetX MNXR99506.
- ATP [cytosol] + Fe2+ [periplasm] + H2O [cytosol] -> ADP [cytosol] + Fe2+ [cytosol] + H+ [cytosol] + Phosphate [cytosol]. Iron (II) transport via ABC system (periplasm), encoded by k141_142_73 or (k141_114_3 and k141_7_13 and k141_7_14). MetaNetX MNXR99504.
- 4 Fe2+ + 4 H+ + O2 -> 4 Iron (Fe3+) + 2 H2O in the cytosol. Ferroxidase (EC 1.16.3.1), encoded by k141_194_5. Rhea 11148, 11149; KEGG R00078; MetaNetX MNXR99561.
- Fe2+ [periplasm] + H+ [periplasm] -> Fe2+ [cytosol] + H+ [cytosol]. Iron (II) transport in via proton symport (periplasm), encoded by k141_114_4 or k141_52_45. Rhea 29579, 29580; MetaNetX MNXR99501.
- 4 Fe2+ + 4 H+ + O2 -> 4 Iron (Fe3+) + 2 H2O in the periplasm. Ferroxidase (EC 1.16.3.1), encoded by k141_121_17. Rhea 11148, 11149; KEGG R00078; MetaNetX MNXR99561.
- ATP [cytosol] + Iron (Fe3+) [periplasm] + H2O [cytosol] -> ADP [cytosol] + Iron (Fe3+) [cytosol] + H+ [cytosol] + Phosphate [cytosol]. Iron (III) transport via ABC system (periplasm to cytoplasm) (EC 3.6.3.30), encoded by k141_31_10. Rhea 12332, 12333; MetaNetX MNXR99525.
- Enterochelin [periplasm] + H+ [periplasm] -> Enterochelin [extracellular space] + H+ [cytosol]. Enterochelin transport (secretion periplasm), no gene assigned. MetaNetX MNXR99548.
- Hydrogen sulfide + 2 O2 -> 2 H+ + Sulfate in the cytosol. Hydrogen sulfide oxidation, spontaneous (no gene). MetaNetX MNXR100493.
- ATP [cytosol] + H2O [cytosol] + Mercury charged 2 [cytosol] -> ADP [cytosol] + H+ [cytosol] + Mercury charged 2 [periplasm] + Phosphate [cytosol]. Mercury (Hg+2) ABC transporter (periplasm), encoded by k141_27_3 or k141_9_25. MetaNetX MNXR100623.
- H+ [periplasm] + Mercury charged 2 [cytosol] -> H+ [cytosol] + Mercury charged 2 [periplasm]. Mercury (Hg+2) transport out via proton antiport (periplasm), encoded by k141_175_21 or k141_43_22. MetaNetX MNXR100624.
- ATP [cytosol] + H2O [cytosol] + Magnesium [periplasm] -> ADP [cytosol] + H+ [cytosol] + Magnesium [cytosol] + Phosphate [cytosol]. Magnesium (Mg+2) ABC transporter (ubtake, periplasm) (EC 3.6.3.2), encoded by k141_142_41 or k141_29_39 or k141_99_7. Rhea 10260, 10261; MetaNetX MNXR101505.
- Nitrous oxide [periplasm] <-> Nitrous oxide [cytosol]. Nitrious oxide transport (diffusion), spontaneous (no gene). MetaNetX MNXR101797.
- H+ [periplasm] + Sodium [cytosol] -> H+ [cytosol] + Sodium [periplasm]. Sodium transport out via proton antiport (cytoplasm to periplasm), encoded by k141_140_60 or k141_29_45. Rhea 29419, 29420; MetaNetX MNXR101803.
- Ammonium [periplasm] <-> Ammonium [cytosol]. Ammonia reversible transport (periplasm), spontaneous (no gene). Rhea 28747, 28748; MetaNetX MNXR101950.
- O2 [periplasm] <-> O2 [cytosol]. O2 transport via diffusion (periplasm), spontaneous (no gene). MetaNetX MNXR102090.
- ATP [cytosol] + H2O [cytosol] + Phosphate [periplasm] -> ADP [cytosol] + H+ [cytosol] + 2 Phosphate [cytosol]. Phosphate transport via ABC system (uptake, periplasm) (EC 3.6.3.27), encoded by k141_52_27 or (k141_52_24 and k141_52_27) or (k141_52_24 and k141_52_25 and k141_52_27) or (k141_52_24 and k141_52_26 and k141_52_27 and k141_9_9). Rhea 24440, 24441; MetaNetX MNXR102870.
- ATP [cytosol] + H2O [cytosol] + Salmochelin-S4-Fe-III [periplasm] -> ADP [cytosol] + H+ [cytosol] + Phosphate [cytosol] + Salmochelin-S4-Fe-III [cytosol]. Salmochelin S4 Fe III transport via ABC system periplasm, encoded by (k141_72_7 and k141_72_8) or (k141_72_7 and k141_72_8 and k141_72_9). MetaNetX MNXR104256.
- Reduced riboflavin + 2 Salmochelin-S4-Fe-III -> 2 Fe2+ + 4 H+ + Riboflavin C17H20N4O6 + 2 Salmochelin-S4 in the cytosol. Salmochelin S4 Fe III reduction Fe III unloading, no gene assigned. MetaNetX MNXR104255.
- H+ [periplasm] + Salmochelin-S4 [periplasm] -> H+ [cytosol] + Salmochelin-S4 [extracellular space]. Salmochelin S4 transport secretion periplasm, no gene assigned. MetaNetX MNXR104261.
- Selenite [extracellular space] <-> Selenite [cytosol]. Selenite transport via diffusion, cytosol, no gene assigned. Rhea 34891, 34892; MetaNetX MNXR104325.
- ATP [cytosol] + H2O [cytosol] + Selenate [periplasm] -> ADP [cytosol] + H+ [cytosol] + Phosphate [cytosol] + Selenate [cytosol]. Selenatenate transport via ABC system (periplasm), encoded by k141_106_55 or k141_31_62 or (k141_108_25 and k141_143_23 and k141_149_28).
- Selenate [extracellular space] <-> Selenate [cytosol]. SELt, no gene assigned.
- 2 H+ [periplasm] + Selenate [periplasm] -> 2 H+ [cytosol] + Selenate [cytosol]. Selenate transport via proton symport (periplasm), encoded by k141_108_25 and k141_143_23 and k141_149_28. MetaNetX MNXR104328.
- ATP [cytosol] + H2O [cytosol] + Selenite [periplasm] -> ADP [cytosol] + H+ [cytosol] + Phosphate [cytosol] + Selenite [cytosol]. Selenite ABC transporter (periplasm), encoded by k141_108_25 and k141_143_23 and k141_149_28.
- H+ [periplasm] + Selenite [periplasm] -> H+ [cytosol] + Selenite [cytosol]. Selenite transport via proton symport (periplasm), encoded by k141_108_25 and k141_143_23 and k141_149_28. MetaNetX MNXR104445.
- H+ [periplasm] + Sulfate [periplasm] -> H+ [cytosol] + Sulfate [cytosol]. Sulfate transport in via proton symport (periplasm to cytoplasm), encoded by k141_133_17. Rhea 28574, 28575; MetaNetX MNXR104466.
- ATP [cytosol] + H2O [cytosol] + Sulfate [periplasm] -> ADP [cytosol] + H+ [cytosol] + Phosphate [cytosol] + Sulfate [cytosol]. Sulfate transport via ABC system (periplasm) (EC 3.6.3.25), encoded by k141_106_55 or k141_133_3 or k141_208_26 or (k141_108_25 and k141_143_23) or (k141_140_43 and k141_208_26) or (k141_142_76 and k141_149_27) or (k141_143_23 and k141_149_28) or (k141_108_25 and k141_143_23 and k141_149_28). Rhea 10192, 10193; MetaNetX MNXR104655.
- ATP [cytosol] + H2O [cytosol] + Thiosulfate [periplasm] -> ADP [cytosol] + H+ [cytosol] + Phosphate [cytosol] + Thiosulfate [cytosol]. Thiosulfate transport via ABC system (periplasm) (EC 3.6.3.25), encoded by k141_106_55 or k141_133_3 or (k141_108_25 and k141_143_23) or (k141_143_23 and k141_149_28) or (k141_108_25 and k141_143_23 and k141_149_28). Rhea 29871, 29872; MetaNetX MNXR104964.
- ATP [cytosol] + Cadmium [cytosol] + H2O [cytosol] -> ADP [cytosol] + Cadmium [periplasm] + H+ [cytosol] + Phosphate [cytosol]. Cadmium (Cd+2) ABC transporter (periplasm) (EC 3.6.3.3, 3.6.3.46), encoded by k141_27_3 or k141_9_25. Rhea 12132, 12133; MetaNetX MNXR96495.
- Cadmium [periplasm] -> Cadmium [cytosol]. Cadmium (+2) transport in via permease (no H+), no gene assigned. Rhea 28707, 28708; MetaNetX MNXR96499.
- Cadmium [cytosol] + H+ [periplasm] -> Cadmium [periplasm] + H+ [cytosol]. Cadmium (Cd+2) transport out via proton antiport (periplasm), encoded by k141_175_21 or k141_43_22. Rhea 28739, 28740; MetaNetX MNXR96497.
- 2 Chloride [cytosol] + H+ [periplasm] -> 2 Chloride [periplasm] + H+ [cytosol]. Chloride transport out via proton antiport (2:1) (periplasm), encoded by k141_155_18. Rhea 29567, 29568; MetaNetX MNXR96796.
- Chloride [periplasm] -> Chloride [cytosol]. Chloride ion transport in via diffusion (periplasm), no gene assigned.
- ATP [cytosol] + Co2+ [cytosol] + H2O [cytosol] -> ADP [cytosol] + Co2+ [periplasm] + H+ [cytosol] + Phosphate [cytosol]. Cobalt (Co+2) ABC transporter (periplasm), encoded by k141_200_27 or k141_27_3 or k141_9_25 or (k141_179_30 and k141_179_32 and k141_31_23). Rhea 32779, 32780; MetaNetX MNXR96819.
- ATP [cytosol] + Co2+ [periplasm] + H2O [cytosol] -> ADP [cytosol] + Co2+ [cytosol] + H+ [cytosol] + Phosphate [cytosol]. Cobalt II transport via ABC system periplasm I, encoded by k141_179_31 or k141_63_8 or (k141_179_30 and k141_179_32 and k141_31_23). Rhea 32779, 32780; MetaNetX MNXR96862.
- Co2+ [cytosol] + H+ [periplasm] -> Co2+ [periplasm] + H+ [cytosol]. Cobalt (Co+2) transport out via proton antiport (periplasm), encoded by k141_175_21 or k141_43_22. MetaNetX MNXR96820.
- ATP [cytosol] + H2O [cytosol] + Potassium [periplasm] -> ADP [cytosol] + H+ [cytosol] + Potassium [cytosol] + Phosphate [cytosol]. Potassium ABC transporter (periplasm) (EC 3.6.3.10, 3.6.3.12), encoded by k141_11_28. Rhea 16777, 16778; MetaNetX MNXR100657.
- H+ [periplasm] + Potassium [cytosol] -> H+ [cytosol] + Potassium [periplasm]. Potassium transport out via proton antiport (periplasm), encoded by k141_140_60. Rhea 29467, 29468; MetaNetX MNXR100939.
- H+ [periplasm] + Potassium [periplasm] -> H+ [cytosol] + Potassium [cytosol]. Potassium transport in via proton symport (periplasm), encoded by k141_106_33 or k141_124_26. Rhea 28490, 28491; MetaNetX MNXR100951.
- H+ [periplasm] + Manganese [cytosol] -> H+ [cytosol] + Manganese [periplasm]. Manganese (Mn+2) transport out via proton antiport (periplasm), encoded by k141_175_21 or k141_43_22. MetaNetX MNXR101669.
- ATP [cytosol] + H2O [cytosol] + Manganese [periplasm] -> ADP [cytosol] + H+ [cytosol] + Manganese [cytosol] + Phosphate [cytosol]. Manganese Mn2 transport via ABC system periplasm (EC 3.6.3.35), encoded by (k141_176_27 and k141_176_28) or (k141_114_1 and k141_114_3 and k141_7_14) or (k141_114_2 and k141_114_3 and k141_7_13) or (k141_114_3 and k141_7_13 and k141_7_14) or (k141_176_27 and k141_176_28 and k141_176_29). Rhea 17365, 17366; MetaNetX MNXR101680.
- ATP [cytosol] + H2O [cytosol] + Nickel [cytosol] -> ADP [cytosol] + H+ [cytosol] + Nickel [periplasm] + Phosphate [cytosol]. Nickle (Ni+2) ABC transporter (periplasm) (EC 3.6.3.24), encoded by k141_27_3 or k141_9_25. Rhea 15557, 15558; MetaNetX MNXR101955.
- ATP [cytosol] + H2O [cytosol] + Nickel [periplasm] -> ADP [cytosol] + H+ [cytosol] + Nickel [cytosol] + Phosphate [cytosol]. Nickel transport via ABC system (uptake, periplasm) (EC 3.6.3.24), encoded by k141_179_30 or k141_179_43 or k141_29_39 or k141_47_5 or (k141_149_34 and k141_179_43 and k141_47_5) or (k141_179_30 and k141_179_32 and k141_31_23). Rhea 15557, 15558; MetaNetX MNXR101959.
- H+ [periplasm] + Nickel [cytosol] -> H+ [cytosol] + Nickel [periplasm]. Nickle (Ni+2) transport out via proton antiport (periplasm), encoded by k141_175_21 or k141_43_22. MetaNetX MNXR101956.
- ATP [cytosol] + H2O [cytosol] + Zinc [cytosol] -> ADP [cytosol] + H+ [cytosol] + Phosphate [cytosol] + Zinc [periplasm]. Zinc (Zn+2) ABC transporter, efflux (periplasm) (EC 3.6.3.5), encoded by k141_200_27 or k141_27_3 or k141_9_25. Rhea 20621, 20622; MetaNetX MNXR105277.
- ATP [cytosol] + H2O [cytosol] + Zinc [periplasm] -> ADP [cytosol] + H+ [cytosol] + Phosphate [cytosol] + Zinc [cytosol]. Zinc (Zn+2) transport via ABC system (periplasm) (EC 3.6.3.5), encoded by k141_176_27 or (k141_114_3 and k141_176_27) or (k141_114_3 and k141_7_14) or (k141_142_65 and k141_176_27) or (k141_176_27 and k141_176_28) or (k141_176_27 and k141_7_15) or (k141_176_27 and k141_176_28 and k141_176_29). Rhea 29795, 29796; MetaNetX MNXR105281.
- H+ [periplasm] + Zinc [cytosol] -> H+ [cytosol] + Zinc [periplasm]. Zinc (Zn+2) transport out via proton antiport (periplasm), encoded by k141_175_21 or k141_43_22. Rhea 28839, 28840; MetaNetX MNXR105278.